One subsystem of SRR9220300.asm1 (Gibbons-Lab/2021_microbiome_course_data), a genome-scale metabolic model of an organism or community that the file does not name: 13 reactions and 12 genes.
The model file names no subsystems; reactions are grouped by the subsystem or pathway that their identifiers have in BiGG, VMH, KEGG or MetaCyc, so a group may be only a fragment of its pathway.

1. Adenylate kinase (Inorganic triphosphate), EC 2.7.4.3
   AMP + Inorganic triphosphate <=> ADP + Diphosphate  (cytosol)
   Genes: k141_22_24

2. Adenylate kinase (Inorganic triphosphate)
   AMP + Inorganic triphosphate <=> ADP + Diphosphate  (cytosol)
   Genes: k141_22_24

3. ADPribose diphosphatase
   ADPribose + H2O => AMP + Alpha-D-Ribose 5-phosphate + 2 H+  (cytosol)
   Genes: k141_47_26

4. NCAIR synthetase and NCAIR mutase
   5-amino-1-(5-phospho-D-ribosyl)imidazole + ATP + Bicarbonate => 5-amino-1-(5-phospho-D-ribosyl)imidazole-4-carboxylate + ADP + H+ + Phosphate  (cytosol)
   Genes: k141_73_136 and k141_73_137

5. ATP pyridoxal 5'-phosphotransferase
   ATP + Pyridoxamine => ADP + Pyridoxamine 5'-phosphate + H+  (cytosol)
   Genes: k141_15_78

6. CTP synthase  NH3, EC 6.3.4.2
   ATP + Ammonium + UTP => ADP + CTP + 2 H+ + Phosphate  (cytosol)
   Genes: k141_57_97

7. Cytidylate kinase (dCMP,dGTP)
   Cytidine + DGTP <=> CMP + DGDP + H+  (cytosol)

8. Deoxyribokinase
   ATP + Deoxyribose => 2-Deoxy-D-ribose 5-phosphate + ADP + H+  (cytosol)
   Genes: k141_68_6

9. Glutamyl-tRNA synthetase
   ATP + L-Glutamate + TRNA (Glu) => AMP + L-Glutamyl-tRNA(Glu) + Diphosphate  (cytosol)
   Genes: k141_51_71

10. 5-Methylcytosine aminohydrolase, EC 3.5.4.1
   5-Methylcytosine + H2O + H+ => Ammonium + Thymine  (cytosol)
   Genes: k141_14_6 or k141_27_28

11. NAD kinase dTTP
   DTTP + NAD+ <=> DTDP + NADP+ + H+  (cytosol)
   Genes: k141_73_49

12. Purine-nucleoside phosphorylase (Xanthosine)
   Phosphate + Xanthosine <=> Alpha-D-Ribose 1-phosphate + Xanthine  (cytosol)

13. ITP cytidine 5'-phosphotransferase
   Cytidine + ITP => CMP + IDP + H+  (cytosol)
   Genes: k141_11_22

Subsystem: Nucleotide Metabolism